Cardiolipin Biosynthesis CL(18:2(9Z,12Z)/20:5(5Z,8Z,11Z,14Z,17Z)/18:2(9Z,12Z)/18:4(6Z,9Z,12Z,15Z)) (SMP0658429)

Organism: Rattus norvegicus
Category: Metabolite Pathway / Metabolic

Description
Cardiolipin (CL) is an important component of the inner mitochondrial membrane where it constitutes about 20% of the total lipid composition. It is essential for the optimal function of numerous enzymes that are involved in mitochondrial energy metabolism (Wikipedia). Cardiolipin biosynthesis occurs mainly in the mitochondria, but there also exists an alternative synthesis route for CDP-diacylglycerol that takes place in the endoplasmic reticulum. This second route may supplement this pathway. All membrane-localized enzymes are coloured dark green in the image. First, dihydroxyacetone phosphate (or glycerone phosphate) from glycolysis is used by the cytosolic enzyme glycerol-3-phosphate dehydrogenase [NAD(+)] to synthesize sn-glycerol 3-phosphate. Second, the mitochondrial outer membrane enzyme glycerol-3-phosphate acyltransferase esterifies an acyl-group to the sn-1 position of sn-glycerol 3-phosphate to form 1-acyl-sn-glycerol 3-phosphate (lysophosphatidic acid or LPA). Third, the enzyme 1-acyl-sn-glycerol-3-phosphate acyltransferase converts LPA into phosphatidic acid (PA or 1,2-diacyl-sn-glycerol 3-phosphate) by esterifying an acyl-group to the sn-2 position of the glycerol backbone. PA is then transferred to the inner mitochondrial membrane to continue cardiolipin synthesis. Fourth, magnesium-dependent phosphatidate cytidylyltransferase catalyzes the conversion of PA into CDP-diacylglycerol. Fifth, CDP-diacylglycerol--glycerol-3-phosphate 3-phosphatidyltransferase synthesizes phosphatidylglycerophosphate (PGP). Sixth, phosphatidylglycerophosphatase and protein-tyrosine phosphatase dephosphorylates PGP to form phosphatidylglycerol (PG). Last, cardiolipin synthase catalyzes the synthesis of cardiolipin by transferring a phosphatidyl group from a second CDP-diacylglycerol to PG. It requires a divalent metal cation cofactor.

References
PMID 15057822, PMID 22673903, PMID 15489334, PMID 15632090